One subsystem of iLJ478_20260310_9764 (ranaabarghout/kinGEMs), a genome-scale metabolic model of Thermotoga maritima MSB8: 4 reactions and 4 genes.
The model file names no subsystems; reactions are grouped by the subsystem or pathway that their identifiers have in BiGG, VMH, KEGG or MetaCyc, so a group may be only a fragment of its pathway.

1. Acetyl-CoA carboxylase, EC 6.4.1.2
   Acetyl-CoA + ATP + Bicarbonate -> ADP + H+ + Malonyl CoA + Phosphate  (cytosol)
   Genes: TM0716 and TM0717

2. Malonyl-CoA-ACP transacylase, EC 2.3.1.85, 2.3.1.86, 2.3.1.0, 2.3.1.39, 2.3.1.-
   Acyl carrier protein + Malonyl CoA -> CoA + Malonyl-[acyl-carrier protein]  (cytosol)
   Genes: TM0798

3. Beta-ketoacyl-ACP synthase, EC 2.3.1.180, 2.3.1.85, 2.3.1.86, 2.3.1.179, 2.3.1.-, 2.3.1.41
   Acetyl-ACP + H+ + Malonyl-[acyl-carrier protein] -> Acyl carrier protein + Acetoacetyl-ACP + CO2  (cytosol)
   Genes: TM0802

4. Acetyl-CoA ACP transacylase, EC 2.3.1.180, 2.3.1.85, 2.3.1.86, 2.3.1.179, 2.3.1.-, 2.3.1.38, 2.3.1.41
   Acyl carrier protein + Acetyl-CoA -> Acetyl-ACP + CoA  (cytosol)
   Genes: TM0802

Subsystem: Membrane Lipid Metabolism